# Phenylalanine, tyrosine and tryptophan biosynthesis - Wolbachia endosymbiont of Diaphorina citri
KEGG pathway wenc00400
Organism: Wolbachia endosymbiont of Diaphorina citri (Prokaryotes > Bacteria > Alphaproteobacteria > Wolbachia)
Genes are placed on KEGG's reference pathway by orthology. The organism may not use every step.
Only part of this genome's gene assignments is listed here.
Class: Metabolism > Amino acid metabolism

## Reactions
  Phenylpyruvate <=> L-Phenylalanine. L-Phenylalanine + 2-Oxoglutarate <=> Phenylpyruvate + L-Glutamate (R00694, EC 2.6.1.1). Catalysed by aspartate aminotransferase: FK497_03015.
  3-(4-Hydroxyphenyl)pyruvate <=> L-Tyrosine. L-Tyrosine + 2-Oxoglutarate <=> 3-(4-Hydroxyphenyl)pyruvate + L-Glutamate (R00734, EC 2.6.1.1). Catalysed by aspartate aminotransferase: FK497_03015.
